Metabolic pathways - Burkholderia thailandensis USAMRU Malaysia #20 (part 6 of 9)
KEGG pathway bthm01100
Organism: Burkholderia thailandensis USAMRU Malaysia #20 (Prokaryotes > Bacteria > Betaproteobacteria > Burkholderia)
Genes are placed on KEGG's reference pathway by orthology. The organism may not use every step.
Only part of this genome's gene assignments is listed here.

[Further reactions]
- 3-Oxo-OPC4-CoA <=> (+)-7-Isojasmonic acid CoA. (+)-7-Isojasmonic acid CoA + Acetyl-CoA <=> CoA + 3-Oxo-OPC4-CoA (R07899, EC 2.3.1.16). Catalysed by acetyl-CoA acyltransferase: BTRA_2105, BTRA_11.
- Acetoacetyl-CoA <=> (R)-3-Hydroxybutanoyl-CoA. (R)-3-Hydroxybutanoyl-CoA + NADP+ <=> Acetoacetyl-CoA + NADPH + H+ (R01977, EC 1.1.1.36). Catalysed by acetoacetyl-CoA reductase: phbB-1 (BTRA_2215), phbB-1 (BTRA_5513).
- 2-Oxoglutarate <=> L-Glutamate. L-Glutamate + NADP+ + H2O <=> 2-Oxoglutarate + Ammonia + NADPH + H+ (R00248, EC 1.4.1.13, 1.4.1.3). Catalysed by glutamate dehydrogenase (NAD(P)+): BTRA_1125; glutamate synthase (NADPH) large chain: BTRA_871; glutamate synthase (NADPH) small chain: gltD (BTRA_872).
- D-Erythrose 4-phosphate + Glycerone phosphate <=> Sedoheptulose 1,7-bisphosphate. Sedoheptulose 1,7-bisphosphate <=> Glycerone phosphate + D-Erythrose 4-phosphate (R01829, EC 4.1.2.13). Catalysed by fructose-bisphosphate aldolase, class II: fba.
- 5'-Methylthioadenosine <=> 5-Methylthio-D-ribose. 5'-Methylthioadenosine + H2O <=> Adenine + 5-Methylthio-D-ribose (R01401, EC 3.2.2.9). Catalysed by adenosylhomocysteine nucleosidase: mtnN (BTRA_2580).
- 5'-Methylthioadenosine <=> S-Methyl-5-thio-D-ribose 1-phosphate. 5'-Methylthioadenosine + Orthophosphate <=> Adenine + S-Methyl-5-thio-D-ribose 1-phosphate (R01402, EC 2.4.2.28). Catalysed by purine-nucleoside/S-methyl-5'-thioadenosine phosphorylase / adenosine deaminase: BTRA_2212.
- 4-Methylthio-2-oxobutanoic acid <=> L-Methionine. 4-Methylthio-2-oxobutanoic acid + L-Glutamate <=> L-Methionine + 2-Oxoglutarate (R07396, EC 2.6.1.57). Catalysed by aromatic-amino-acid transaminase: tyrB, BTRA_4706.
- Geranylgeranyl diphosphate <=> Prephytoene diphosphate. 2 Geranylgeranyl diphosphate <=> Diphosphate + Prephytoene diphosphate (R02065, EC 2.5.1.32). Catalysed by 15-cis-phytoene synthase: hpnD (BTRA_2062).
- Prephytoene diphosphate <=> 15-cis-Phytoene. Prephytoene diphosphate <=> Diphosphate + 15-cis-Phytoene (R04218, EC 2.5.1.32). Catalysed by 15-cis-phytoene synthase: hpnD.
- trans-Anhydromevalonate 5-phosphate <=> Isopentenyl phosphate. trans-Anhydromevalonate 5-phosphate <=> Isopentenyl phosphate + CO2 (R12895, EC 4.1.1.126). Catalysed by flavin prenyltransferase: BTRA_964.
- 5-Oxopentanoate <=> Glutarate. 5-Oxopentanoate + NAD+ + H2O <=> Glutarate + NADH + H+ (R02401, EC 1.2.1.20). Catalysed by succinate-semialdehyde dehydrogenase / glutarate-semialdehyde dehydrogenase: gabD.
- Glutarate <=> Glutaryl-CoA. Glutarate + Succinyl-CoA <=> Glutaryl-CoA + Succinate (R13035, EC 2.8.3.-). Catalysed by glutaryl-CoA transferase: BTRA_2611.
- Glutaryl-CoA <=> Crotonoyl-CoA. Glutaryl-CoA + Electron-transferring flavoprotein <=> Crotonoyl-CoA + Reduced electron-transferring flavoprotein + CO2 (R02488, EC 1.3.8.6). Catalysed by glutaryl-CoA dehydrogenase: BTRA_1289.
- Chorismate <=> Isochorismate (R01717, EC 5.4.4.2). Catalysed by salicylate biosynthesis isochorismate synthase: BTRA_3851.
- L-Lysine <=> D-Lysine (R00460, EC 5.1.1.10). Catalysed by amino-acid racemase: BTRA_4477.
- D-Lysine <=> 6-Amino-2-oxohexanoate (R13034). Catalysed by D-lysine oxidase: BTRA_3844.
- Delta1-Piperideine-2-carboxylate <=> L-Pipecolate. L-Pipecolate + NADP+ <=> Delta1-Piperideine-2-carboxylate + NADPH + H+ (R02203, EC 1.5.1.1, 1.5.1.21). Catalysed by delta1-piperideine-2-carboxylate reductase: BTRA_4743; 1-piperideine-2-carboxylate/1-pyrroline-2-carboxylate reductase [NAD(P)H]: BTRA_4218.
- L-2-Aminoadipate 6-semialdehyde <=> L-2-Aminoadipate (R13037). Catalysed by L-aminoadipate-semialdehyde dehydrogenase: BTRA_3682.
- Hydroxypyruvate <=> D-Glycerate. D-Glycerate + NAD+ <=> Hydroxypyruvate + NADH + H+ (R01388, EC 1.1.1.81). Catalysed by glyoxylate/hydroxypyruvate/2-ketogluconate reductase: BTRA_1617, ghrB (BTRA_2256); glyoxylate/hydroxypyruvate reductase: ghrA (BTRA_265).
- D-Glycerate <=> 2-Phospho-D-glycerate. D-Glycerate + ATP <=> 2-Phospho-D-glycerate + ADP (R08572, EC 2.7.1.165). Catalysed by glycerate 2-kinase: BTRA_2079, BTRA_5257.
- 2-Phosphoglycolate <=> Glycolate. 2-Phosphoglycolate + H2O <=> Glycolate + Orthophosphate (R01334, EC 3.1.3.18). Catalysed by phosphoglycolate phosphatase: BTRA_1626, BTRA_4530, gph (BTRA_990).
- Glycolate + Oxygen <=> Glyoxylate + Hydrogen peroxide (R00475, EC 1.1.3.15). Catalysed by glycolate dehydrogenase FAD-linked subunit: BTRA_1191; glycolate dehydrogenase FAD-binding subunit: BTRA_1190; glycolate dehydrogenase iron-sulfur subunit: BTRA_1189.
- Hydroxypyruvate <=> D-Glycerate. D-Glycerate + NADP+ <=> Hydroxypyruvate + NADPH + H+ (R01392, EC 1.1.1.79, 1.1.1.81). Catalysed by glyoxylate/hydroxypyruvate/2-ketogluconate reductase: BTRA_1617, ghrB; glyoxylate/hydroxypyruvate reductase: ghrA.
- D-Ribulose 1-phosphate <=> Glycerone phosphate. D-Ribulose 1-phosphate <=> Glycerone phosphate + Glycolaldehyde (R12696, EC 4.1.2.17). Catalysed by L-fuculose-phosphate aldolase: BTRA_3213.
- Demethylmenaquinol <=> Menaquinol. Demethylmenaquinol + S-Adenosyl-L-methionine <=> Menaquinol + S-Adenosyl-L-homocysteine (R09736, EC 2.1.1.163). Catalysed by demethylmenaquinone methyltransferase / 2-methoxy-6-polyprenyl-1,4-benzoquinol methylase: BTRA_24.
- Xylitol <=> D-Xylulose. Xylitol + NAD+ <=> D-Xylulose + NADH + H+ (R01896, EC 1.1.1.9). Catalysed by D-xylulose reductase: sord (BTRA_4457).
- D-Xylulose <=> D-Xylulose 5-phosphate. ATP + D-Xylulose <=> ADP + D-Xylulose 5-phosphate (R01639, EC 2.7.1.17). Catalysed by xylulokinase: xylB (BTRA_3314), BTRA_3332, xylB (BTRA_4460), BTRA_5364.
- trans-Cinnamate <=> cis-3-(3-Carboxyethenyl)-3,5-cyclohexadiene-1,2-diol. trans-Cinnamate + Oxygen + NADH + H+ <=> cis-3-(3-Carboxyethenyl)-3,5-cyclohexadiene-1,2-diol + NAD+ (R06783, EC 1.14.12.19). Catalysed by 3-phenylpropionate/trans-cinnamate dioxygenase ferredoxin reductase component: BTRA_4184; 3-phenylpropionate/trans-cinnamate dioxygenase ferredoxin component: BTRA_4172.
- trans-3-Hydroxycinnamate <=> trans-2,3-Dihydroxycinnamate. trans-3-Hydroxycinnamate + Oxygen + NADH + H+ <=> trans-2,3-Dihydroxycinnamate + H2O + NAD+ (R06787, EC 1.14.13.127). Catalysed by 3-(3-hydroxy-phenyl)propionate hydroxylase: BTRA_1295.
- p-Tolualdehyde <=> Toluate. p-Tolualdehyde + NADP+ + H2O <=> Toluate + NADPH + H+ (R05289, EC 1.2.1.28). Catalysed by benzaldehyde dehydrogenase (NAD): BTRA_3310.
- 2-Methylbenzaldehyde <=> o-Toluate. 2-Methylbenzaldehyde + NADP+ + H2O <=> o-Toluate + NADPH + H+ (R05663, EC 1.2.1.28). Catalysed by benzaldehyde dehydrogenase (NAD): BTRA_3310.
- 3-Methylbenzaldehyde <=> m-Methylbenzoate. 3-Methylbenzaldehyde + NADP+ + H2O <=> m-Methylbenzoate + NADPH + H+ (R05664, EC 1.2.1.28). Catalysed by benzaldehyde dehydrogenase (NAD): BTRA_3310.
- 3,4-Dihydroxy-L-phenylalanine <=> 4,5-seco-Dopa. 3,4-Dihydroxy-L-phenylalanine + Oxygen <=> 4,5-seco-Dopa (R08836, EC 1.13.11.-). Catalysed by 4,5-DOPA dioxygenase extradiol: BTRA_963.
- Coproporphyrin III <=> Fe-coproporphyrin III. Fe-coproporphyrin III + 2 H+ <=> Coproporphyrin III + Fe2+ (R11329, EC 4.99.1.9). Catalysed by protoporphyrin/coproporphyrin ferrochelatase: hemH.
- Pyruvate <=> L-Alanine. L-Alanine + 2-Oxoglutarate <=> Pyruvate + L-Glutamate (R00258, EC 2.6.1.2). Catalysed by alanine-synthesizing transaminase: BTRA_2156.
- N-Acetyl-L-citrulline <=> L-Citrulline. N-Acetyl-L-citrulline + H2O <=> Acetate + L-Citrulline (R09107, EC 3.5.1.16). Catalysed by acetylornithine deacetylase: argE.
- Anthraniloyl-CoA <=> 2-Methylquinolin-4-ol. Anthraniloyl-CoA + 2 Malonyl-CoA <=> 2-Methylquinolin-4-ol + 3 CO2 + 3 CoA (R12049, EC 2.3.1.-). Catalysed by acyl carrier protein: acpP (BTRA_1637), BTRA_3627.
- Indoleglycerol phosphate <=> Indole. Indoleglycerol phosphate <=> Indole + D-Glyceraldehyde 3-phosphate (R02340, EC 4.2.1.20). Catalysed by tryptophan synthase alpha chain: trpA; tryptophan synthase beta chain: trpB.
- Acetate <=> Acetyl-CoA. ATP + Acetate + CoA <=> AMP + Diphosphate + Acetyl-CoA (R00235, EC 6.2.1.1). Catalysed by acetyl-CoA synthetase: BTRA_2688, BTRA_3710, BTRA_3880, acs (BTRA_4686).
- 5,10-Methylenetetrahydrofolate <=> 5-Methyltetrahydrofolate. 5-Methyltetrahydrofolate + NAD+ <=> 5,10-Methylenetetrahydrofolate + NADH + H+ (R07168, EC 1.5.1.54). Catalysed by methylenetetrahydrofolate reductase (NADH): metF (BTRA_710).
- L-4-Hydroxyphenylglycine + L-Arginine + L-Serine <=> Nocardicin G. 5 ATP + 3 L-4-Hydroxyphenylglycine + L-Arginine + L-Serine + H2O <=> 5 AMP + 5 Diphosphate + Nocardicin G + L-4-Hydroxyphenylglycyl-L-arginine (R10880). Catalysed by MbtH protein: BTRA_2385.
- 2-Dehydro-3-deoxy-D-gluconate <=> 2-Dehydro-3-deoxy-6-phospho-D-gluconate. ATP + 2-Dehydro-3-deoxy-D-gluconate <=> ADP + 2-Dehydro-3-deoxy-6-phospho-D-gluconate (R01541, EC 2.7.1.45). Catalysed by 2-dehydro-3-deoxygluconokinase: BTRA_2218, BTRA_2254.
- 5-Aminopentanal <=> 5-Aminopentanoate. 5-Aminopentanal + NAD+ + H2O <=> 5-Aminopentanoate + NADH + H+ (R12215, EC 1.2.1.19). Catalysed by aminobutyraldehyde dehydrogenase: prr (BTRA_4764).
- Phosphoenolpyruvate <=> 3-Phosphonopyruvate (R00661, EC 5.4.2.9). Catalysed by phosphoenolpyruvate phosphomutase: aepX (BTRA_4580).
- 3-Phosphonopyruvate <=> Phosphonoacetaldehyde. 3-Phosphonopyruvate <=> Phosphonoacetaldehyde + CO2 (R04053, EC 4.1.1.82). Catalysed by phosphonopyruvate decarboxylase: aepY (BTRA_4581).
- Thiamin monophosphate <=> Thiamine. Thiamin monophosphate + H2O <=> Thiamine + Orthophosphate (R02135, EC 3.1.3.1, 3.1.3.100). Catalysed by alkaline phosphatase: BTRA_246, BTRA_247; ribosome biogenesis GTPase / thiamine phosphate phosphatase: rsgA (BTRA_1587).
- 2-trans,6-trans-Farnesal <=> Farnesoic acid. 2-trans,6-trans-Farnesal + NAD+ + H2O <=> Farnesoic acid + NADH + H+ (R08146, EC 1.2.1.3). Catalysed by aldehyde dehydrogenase (NAD+): BTRA_2229, BTRA_3141.
- 3-Ureidopropionate <=> beta-Alanine. 3-Ureidopropionate + H2O <=> beta-Alanine + CO2 + Ammonia (R00905, EC 3.5.1.6). Catalysed by beta-ureidopropionase / N-carbamoyl-L-amino-acid hydrolase: BTRA_4134.
- (R)-3-Ureidoisobutyrate <=> (R)-3-Amino-2-methylpropanoate. (R)-3-Ureidoisobutyrate + H2O <=> (R)-3-Amino-2-methylpropanoate + CO2 + Ammonia (R04666, EC 3.5.1.6). Catalysed by beta-ureidopropionase / N-carbamoyl-L-amino-acid hydrolase: BTRA_4134.
- L-Threonine <=> 2-Oxobutanoate. L-Threonine <=> 2-Oxobutanoate + Ammonia (R00996, EC 4.3.1.19). Catalysed by threonine dehydratase: psdht, ilvA.
- (Gal)1 (GlcNAc)2 (S)1 <=> (Gal)1 (GlcNAc)1 (S)1. G13074 + H2O <=> G01391 + N-Acetyl-D-glucosamine (R07809, EC 3.2.1.52). Catalysed by hexosaminidase: chb (BTRA_129).
- (Gal)1 (GlcNAc)2 (S)2 <=> (Gal)1 (GlcNAc)1 (S)1. G13073 + H2O <=> G01391 + N-Acetyl-D-glucosamine 6-sulfate (R07810, EC 3.2.1.52). Catalysed by hexosaminidase: chb.
- S-Adenosyl-L-homocysteine <=> S-Ribosyl-L-homocysteine. S-Adenosyl-L-homocysteine + H2O <=> S-Ribosyl-L-homocysteine + Adenine (R00194, EC 3.2.2.9). Catalysed by adenosylhomocysteine nucleosidase: mtnN.
- 7,8-Dihydroneopterin 3'-triphosphate <=> 6-Pyruvoyltetrahydropterin. 7,8-Dihydroneopterin 3'-triphosphate <=> 6-Pyruvoyltetrahydropterin + Triphosphate (R04286, EC 4.2.3.12). Catalysed by 6-pyruvoyltetrahydropterin/6-carboxytetrahydropterin synthase: queD.
- L-Serine <=> O-Acetyl-L-serine. L-Serine + Acetyl-CoA <=> O-Acetyl-L-serine + CoA (R00586, EC 2.3.1.30). Catalysed by serine O-acetyltransferase: cysE (BTRA_1900), BTRA_5092.
- Ammonia <=> L-Glutamine. ATP + L-Glutamate + Ammonia <=> ADP + Orthophosphate + L-Glutamine (R00253, EC 6.3.1.2). Catalysed by glutamine synthetase: BTRA_1746, glnA (BTRA_1769), BTRA_4619.
- (2R)-3-Sulfolactate <=> 3-Sulfopyruvate. (2R)-3-Sulfolactate + NAD+ <=> 3-Sulfopyruvate + NADH + H+ (R07136, EC 1.1.1.37). Catalysed by malate dehydrogenase: mdh.
- 3-Oxopropanoate <=> Acetyl-CoA. 3-Oxopropanoate + CoA + NAD+ <=> Acetyl-CoA + CO2 + NADH + H+ (R00705, EC 1.2.1.18, 1.2.1.27). Catalysed by malonate-semialdehyde dehydrogenase (acetylating) / methylmalonate-semialdehyde dehydrogenase: mmsA (BTRA_3881), mmsA (BTRA_4024), mmsA (BTRA_555).
- 3-Oxopropanoate <=> Acetyl-CoA. 3-Oxopropanoate + CoA + NADP+ <=> Acetyl-CoA + CO2 + NADPH + H+ (R00706, EC 1.2.1.18). Catalysed by malonate-semialdehyde dehydrogenase (acetylating) / methylmalonate-semialdehyde dehydrogenase: mmsA.
- Reduced FMN <=> FMN. Reduced FMN + NAD+ <=> FMN + NADH + H+ (R05705, EC 1.5.1.36). Catalysed by flavin reductase (NADH): hpaC (BTRA_5373).
- D-Altronate <=> 2-Dehydro-3-deoxy-D-gluconate. D-Altronate <=> 2-Dehydro-3-deoxy-D-gluconate + H2O (R01540, EC 4.2.1.7). Catalysed by altronate dehydratase large subunit: BTRA_4075.
- 3-Aminopropanal <=> beta-Alanine. 3-Aminopropanal + NAD+ + H2O <=> beta-Alanine + NADH + H+ (R00904, EC 1.2.1.3). Catalysed by aldehyde dehydrogenase (NAD+): BTRA_2229, BTRA_3141.
- 8-Amino-7-(carboxyamino)nonanoate <=> Dethiobiotin. 8-Amino-7-(carboxyamino)nonanoate + ATP <=> Dethiobiotin + ADP + Orthophosphate (R12934, EC 6.3.3.3). Catalysed by dethiobiotin synthetase: bioD.
- L-Histidine <=> Hercynine. L-Histidine + 3 S-Adenosyl-L-methionine + H+ <=> Hercynine + 3 S-Adenosyl-L-homocysteine (R01169, EC 2.1.1.44). Catalysed by L-histidine Nalpha-methyltransferase: BTRA_3967.
- 1D-myo-Inositol 3-phosphate <=> myo-Inositol. 1D-myo-Inositol 3-phosphate + H2O <=> myo-Inositol + Orthophosphate (R01187, EC 3.1.3.25). Catalysed by myo-inositol-1(or 4)-monophosphatase: BTRA_1898.
- N4-Acetylaminobutanal <=> 4-Acetamidobutanoate. N4-Acetylaminobutanal + NAD+ + H2O <=> 4-Acetamidobutanoate + NADH + H+ (R05050, EC 1.2.1.3). Catalysed by aldehyde dehydrogenase (NAD+): BTRA_2229, BTRA_3141.
- L-Tyrosine <=> 3,4-Dihydroxy-L-phenylalanine. L-Tyrosine + Oxygen <=> 3,4-Dihydroxy-L-phenylalanine + H2O (R00731, EC 1.14.18.1). Catalysed by tyrosinase: melO (BTRA_5703).
- (S)-Malate <=> Pyruvate + CO2. (S)-Malate + NADP+ <=> Pyruvate + CO2 + NADPH + H+ (R00216, EC 1.1.1.40). Catalysed by malate dehydrogenase (oxaloacetate-decarboxylating)(NADP+): BTRA_1091, BTRA_771.
- 1-Acyl-sn-glycerol 3-phosphate <=> Phosphatidate. Phosphatidate + CoA <=> 1-Acyl-sn-glycerol 3-phosphate + Acyl-CoA (R02241, EC 2.3.1.51). Catalysed by 1-acyl-sn-glycerol-3-phosphate acyltransferase: BTRA_1349, BTRA_3461.
- (S)-1-Pyrroline-5-carboxylate <=> L-Proline. L-Proline + NAD+ <=> (S)-1-Pyrroline-5-carboxylate + NADH + H+ (R01248, EC 1.5.1.2). Catalysed by pyrroline-5-carboxylate reductase: proC.
- Prephenate <=> L-Arogenate. Oxaloacetate + L-Arogenate <=> L-Aspartate + Prephenate (R01731, EC 2.6.1.57). Catalysed by aromatic-amino-acid transaminase: tyrB, BTRA_4706.
- Benzaldehyde <=> Benzoate. Benzaldehyde + NAD+ + H2O <=> Benzoate + NADH + H+ (R01419, EC 1.2.1.28). Catalysed by benzaldehyde dehydrogenase (NAD): BTRA_3310.
- L-Ornithine <=> D-Ornithine (R00672, EC 5.1.1.10). Catalysed by amino-acid racemase: BTRA_4477.
- L-Arogenate <=> L-Phenylalanine. L-Arogenate <=> L-Phenylalanine + H2O + CO2 (R00691, EC 4.2.1.51, 4.2.1.91). Catalysed by cyclohexadienyl dehydratase: pheC; chorismate mutase / prephenate dehydratase: pheA.
- N-Acylsphingosine <=> Glucosylceramide. UDP-glucose + N-Acylsphingosine <=> UDP + Glucosylceramide (R01497, EC 2.4.1.80). Catalysed by ceramide glucosyltransferase: BTRA_1683, BTRA_313.
- Sphingosine 1-phosphate <=> Ethanolamine phosphate. Sphingosine 1-phosphate <=> Ethanolamine phosphate + Hexadecenal (R06516, EC 4.1.2.27). Catalysed by sphinganine-1-phosphate aldolase: BTRA_5365.
- Nitrate <=> Nitrite. Nitrate + Hydroquinone <=> Nitrite + Quinone + H2O (R09497, EC 1.7.5.1). Catalysed by nitrate reductase / nitrite oxidoreductase, alpha subunit: BTRA_1779, BTRA_4383; nitrate reductase / nitrite oxidoreductase, beta subunit: narH; nitrate reductase gamma subunit: narI.
- Thiosulfate <=> Tetrathionate. 2 Thiosulfate + 2 Ferricytochrome c <=> Tetrathionate + 2 Ferrocytochrome c (R00029, EC 1.8.2.2). Catalysed by thiosulfate dehydrogenase: BTRA_5706, BTRA_5707.
- UDP-N-acetyl-alpha-D-glucosamine <=> UDP-N-acetyl-D-mannosamine (R00420, EC 5.1.3.14). Catalysed by UDP-N-acetylglucosamine 2-epimerase (non-hydrolysing): BTRA_5398.
- Hexadecanoic acid <=> Palmitoyl-CoA. ATP + Hexadecanoic acid + CoA <=> AMP + Palmitoyl-CoA + Diphosphate (R01280, EC 6.2.1.3). Catalysed by long-chain-fatty-acid---CoA ligase: BTRA_1009, fadD (BTRA_2485), BTRA_3289, BTRA_3885, BTRA_5341.
- Ubiquinone + NADH + H+ => Ubiquinol + NAD+. Ubiquinone + NADH + H+ + 4 H+ <=> Ubiquinol + NAD+ + 4 H+ (R11945, EC 7.1.1.2). Catalysed by NADH-quinone oxidoreductase subunit A: BTRA_2942; NADH-quinone oxidoreductase subunit B: BTRA_2941; NADH-quinone oxidoreductase subunit C: nuoC (BTRA_2940); NADH-quinone oxidoreductase subunit D: nuoD (BTRA_2939); NADH-quinone oxidoreductase subunit E: nuoE (BTRA_2938); NADH-quinone oxidoreductase subunit F: nuoF (BTRA_2937); NADH-quinone oxidoreductase subunit G: nuoG (BTRA_2936); NADH-quinone oxidoreductase subunit H: BTRA_2935; NADH-quinone oxidoreductase subunit I: BTRA_2934; NADH-quinone oxidoreductase subunit J: BTRA_2933; NADH-quinone oxidoreductase subunit K: BTRA_2932; NADH-quinone oxidoreductase subunit L: BTRA_2931; NADH-quinone oxidoreductase subunit M: BTRA_2930; NADH-quinone oxidoreductase subunit N: BTRA_2929.
- D-Ribose 5-phosphate <=> 5-Phospho-alpha-D-ribose 1-diphosphate. ATP + D-Ribose 5-phosphate <=> AMP + 5-Phospho-alpha-D-ribose 1-diphosphate (R01049, EC 2.7.6.1). Catalysed by ribose-phosphate pyrophosphokinase: prs (BTRA_105), prs (BTRA_3700).
- 2-Oxoadipate <=> Glutaryl-CoA. 2-Oxoadipate + CoA + NAD+ <=> Glutaryl-CoA + CO2 + NADH + H+ (R01933, EC 1.2.1.-). Catalysed by dihydrolipoyl dehydrogenase: lpdA; 2-oxoglutarate dehydrogenase E2 component (dihydrolipoamide succinyltransferase): sucB.
- 3-Dehydroshikimate <=> 3,4-Dihydroxybenzoate. 3-Dehydroshikimate <=> 3,4-Dihydroxybenzoate + H2O (R01627, EC 4.2.1.118). Catalysed by 3-dehydroshikimate dehydratase: BTRA_4730.
- Malonyl-[acyl-carrier protein] + Hexadecanoyl-[acp] <=> 3-Oxostearoyl-[acp]. Hexadecanoyl-[acp] + Malonyl-[acyl-carrier protein] <=> 3-Oxostearoyl-[acp] + Acyl-carrier protein + CO2 (R07762, EC 2.3.1.179). Catalysed by 3-oxoacyl-[acyl-carrier-protein] synthase II: fabF.
- 3-Oxostearoyl-[acp] <=> (3R)-3-Hydroxyoctadecanoyl-[acyl-carrier protein]. 3-Oxostearoyl-[acp] + NADPH + H+ <=> (3R)-3-Hydroxyoctadecanoyl-[acyl-carrier protein] + NADP+ (R07763, EC 1.1.1.100). Catalysed by 3-oxoacyl-[acyl-carrier protein] reductase: fabG, BTRA_2988, BTRA_3142, BTRA_4140, BTRA_4479, BTRA_5376.
- (3R)-3-Hydroxyoctadecanoyl-[acyl-carrier protein] <=> (2E)-Octadecenoyl-[acp]. (3R)-3-Hydroxyoctadecanoyl-[acyl-carrier protein] <=> (2E)-Octadecenoyl-[acp] + H2O (R07764, EC 2.3.1.-, 4.2.1.-). Catalysed by 3-hydroxyacyl-[acyl-carrier-protein] dehydratase: fabZ.
- (2E)-Octadecenoyl-[acp] <=> Octadecanoyl-[acyl-carrier protein]. (2E)-Octadecenoyl-[acp] + NADH + H+ <=> Octadecanoyl-[acyl-carrier protein] + NAD+ (R07765, EC 1.3.1.9). Catalysed by enoyl-[acyl-carrier protein] reductase I: fabI.
- Retinol <=> Retinal. Retinol + NAD+ <=> Retinal + NADH + H+ (R02124, EC 1.1.1.1). Catalysed by S-(hydroxymethyl)glutathione dehydrogenase / alcohol dehydrogenase: BTRA_3330; alcohol dehydrogenase, propanol-preferring: BTRA_5481, BTRA_5511.
- CoA <=> Acyl-carrier protein. CoA + Apo-[acyl-carrier protein] <=> Adenosine 3',5'-bisphosphate + Acyl-carrier protein (R01625, EC 2.7.8.7, 2.7.8.-). Catalysed by holo-[acyl-carrier protein] synthase: acpS (BTRA_1651); 4'-phosphopantetheinyl transferase: BTRA_4005.
- Acetoacetyl-CoA <=> Acetoacetate. Succinyl-CoA + Acetoacetate <=> Succinate + Acetoacetyl-CoA (R00410, EC 2.8.3.5). Catalysed by 3-oxoacid CoA-transferase subunit A: BTRA_2557; 3-oxoacid CoA-transferase subunit B: BTRA_2556.
- Acetoacetyl-CoA <=> (S)-3-Hydroxybutanoyl-CoA. (S)-3-Hydroxybutanoyl-CoA + NADP+ <=> Acetoacetyl-CoA + NADPH + H+ (R01976, EC 1.1.1.157). Catalysed by 3-hydroxybutyryl-CoA dehydrogenase: BTRA_5394.
- (S)-3-Hydroxybutanoyl-CoA <=> (R)-3-Hydroxybutanoyl-CoA (R03276, EC 5.1.2.3). Catalysed by 3-hydroxyacyl-CoA dehydrogenase / enoyl-CoA hydratase / 3-hydroxybutyryl-CoA epimerase: BTRA_481.
- (R)-3-Hydroxybutanoyl-CoA <=> Poly-beta-hydroxybutyrate. n (R)-3-Hydroxybutanoyl-CoA <=> Poly-beta-hydroxybutyrate + n CoA (R04254, EC 2.3.1.304). Catalysed by poly[(R)-3-hydroxyalkanoate] polymerase subunit PhaC: phbC (BTRA_2213), BTRA_5471.
- Poly-beta-hydroxybutyrate <=> (R)-3-((R)-3-Hydroxybutanoyloxy)butanoate. Poly-beta-hydroxybutyrate + H2O <=> Poly[(R)-3-hydroxybutanoate]x + (R)-3-((R)-3-Hydroxybutanoyloxy)butanoate (R05118, EC 3.1.1.75). Catalysed by poly(3-hydroxybutyrate) depolymerase: BTRA_2662, phaZ (BTRA_3033).
- (R)-3-((R)-3-Hydroxybutanoyloxy)butanoate <=> (R)-3-Hydroxybutanoate. (R)-3-((R)-3-Hydroxybutanoyloxy)butanoate + H2O <=> 2 (R)-3-Hydroxybutanoate (R00048, EC 3.1.1.22). Catalysed by hydroxybutyrate-dimer hydrolase: phaZ2 (BTRA_1321).
- Crotonoyl-CoA <=> Butanoyl-CoA. Butanoyl-CoA + NAD+ <=> Crotonoyl-CoA + NADH + H+ (R01171, EC 1.3.1.44). Catalysed by enoyl-[acyl-carrier protein] reductase / trans-2-enoyl-CoA reductase (NAD+): BTRA_2621.
- 3-Oxopropanoate <=> beta-Alanine. L-Alanine + 3-Oxopropanoate <=> Pyruvate + beta-Alanine (R00907, EC 2.6.1.18). Catalysed by beta-alanine--pyruvate transaminase: BTRA_1387, BTRA_4023.
- 3-Oxopropanoate <=> beta-Alanine. beta-Alanine + 2-Oxoglutarate <=> 3-Oxopropanoate + L-Glutamate (R00908, EC 2.6.1.19). Catalysed by 4-aminobutyrate aminotransferase: gabT.
- Propanoyl-CoA <=> Propanoyl phosphate. Propanoyl-CoA + Orthophosphate <=> Propanoyl phosphate + CoA (R00921, EC 2.3.1.8). Catalysed by phosphate acetyltransferase: BTRA_5470.
- Propanoyl-CoA <=> 2-Methylacetoacetyl-CoA. Propanoyl-CoA + Acetyl-CoA <=> CoA + 2-Methylacetoacetyl-CoA (R00927, EC 2.3.1.16). Catalysed by acetyl-CoA acyltransferase: BTRA_2105, BTRA_11.
- Propanoyl-CoA <=> Enzyme N6-(S-propyldihydrolipoyl)lysine. Propanoyl-CoA + Enzyme N6-(dihydrolipoyl)lysine <=> CoA + Enzyme N6-(S-propyldihydrolipoyl)lysine (R10998, EC 2.3.1.168). Catalysed by 2-oxoisovalerate dehydrogenase E2 component (dihydrolipoyl transacylase): bkdB, BTRA_5298.
- 2,5-Dichloro-4-oxohex-2-enedioate <=> 2,5-Dichloro-carboxymethylenebut-2-en-4-olide. 2,5-Dichloro-carboxymethylenebut-2-en-4-olide + H2O <=> 2,5-Dichloro-4-oxohex-2-enedioate (R06835, EC 3.1.1.45). Catalysed by carboxymethylenebutenolidase: BTRA_5665.
- L-Glutamate <=> L-Glutamine. L-Glutamine + H2O <=> L-Glutamate + Ammonia (R00256, EC 3.5.1.2, 6.3.5.5). Catalysed by glutaminase: glsA (BTRA_3894); carbamoyl-phosphate synthase large subunit: carB; carbamoyl-phosphate synthase small subunit: carA.
- L-Glutamate <=> D-Glutamate (R00260, EC 5.1.1.3). Catalysed by glutamate racemase: murI (BTRA_4691).
- 2-Oxoglutarate <=> L-Glutamate. 2 L-Glutamate + NADP+ <=> L-Glutamine + 2-Oxoglutarate + NADPH + H+ (R00114, EC 1.4.1.13). Catalysed by glutamate synthase (NADPH) large chain: BTRA_871; glutamate synthase (NADPH) small chain: gltD.
- L-Glutamate <=> (S)-1-Pyrroline-5-carboxylate. (S)-1-Pyrroline-5-carboxylate + NAD+ + 2 H2O <=> L-Glutamate + NADH + H+ (R00707, EC 1.2.1.88). Catalysed by RHH-type transcriptional regulator, proline utilization regulon repressor / proline dehydrogenase / delta 1-pyrroline-5-carboxylate dehydrogenase: putA.
- 2-Oxoglutarate <=> L-Glutamate. L-Glutamate + NAD+ + H2O <=> 2-Oxoglutarate + Ammonia + NADH + H+ (R00243, EC 1.4.1.3). Catalysed by glutamate dehydrogenase (NAD(P)+): BTRA_1125.
- Glyoxylate <=> 2-Hydroxy-3-oxopropanoate. 2 Glyoxylate <=> 2-Hydroxy-3-oxopropanoate + CO2 (R00013, EC 4.1.1.47). Catalysed by tartronate-semialdehyde synthase: gcl (BTRA_2131).
- 2-Hydroxy-3-oxopropanoate <=> 2-Dehydro-3-deoxy-D-glucarate. 2-Hydroxy-3-oxopropanoate + Pyruvate <=> 2-Dehydro-3-deoxy-D-glucarate (R03277, EC 4.1.2.20). Catalysed by 2-dehydro-3-deoxyglucarate aldolase: BTRA_435.
- Glyoxylate <=> Glycolate. Glycolate + NADP+ <=> Glyoxylate + NADPH + H+ (R00465, EC 1.1.1.79). Catalysed by glyoxylate/hydroxypyruvate/2-ketogluconate reductase: BTRA_1617, ghrB; glyoxylate/hydroxypyruvate reductase: ghrA.
- L-erythro-4-Hydroxyglutamate <=> L-1-Pyrroline-3-hydroxy-5-carboxylate. L-1-Pyrroline-3-hydroxy-5-carboxylate + NAD+ + 2 H2O <=> L-erythro-4-Hydroxyglutamate + NADH + H+ (R04444, EC 1.2.1.88). Catalysed by RHH-type transcriptional regulator, proline utilization regulon repressor / proline dehydrogenase / delta 1-pyrroline-5-carboxylate dehydrogenase: putA.
- L-erythro-4-Hydroxyglutamate <=> L-1-Pyrroline-3-hydroxy-5-carboxylate. L-1-Pyrroline-3-hydroxy-5-carboxylate + NADP+ + 2 H2O <=> L-erythro-4-Hydroxyglutamate + NADPH + H+ (R04445, EC 1.2.1.88). Catalysed by RHH-type transcriptional regulator, proline utilization regulon repressor / proline dehydrogenase / delta 1-pyrroline-5-carboxylate dehydrogenase: putA.
- L-erythro-4-Hydroxyglutamate <=> L-4-Hydroxyglutamate semialdehyde. L-erythro-4-Hydroxyglutamate + NADH + H+ <=> L-4-Hydroxyglutamate semialdehyde + NAD+ + H2O (R05051, EC 1.2.1.88). Catalysed by RHH-type transcriptional regulator, proline utilization regulon repressor / proline dehydrogenase / delta 1-pyrroline-5-carboxylate dehydrogenase: putA.
- (4R)-4-Hydroxy-2-oxoglutarate <=> L-erythro-4-Hydroxyglutamate. D-Aspartate + (4R)-4-Hydroxy-2-oxoglutarate <=> Oxaloacetate + L-erythro-4-Hydroxyglutamate (R05053, EC 2.6.1.21). Catalysed by D-alanine transaminase: BTRA_198.
- Glyoxylate <=> Glycolate. Glycolate + Acceptor <=> Glyoxylate + Reduced acceptor (R00476, EC 1.1.99.14). Catalysed by glycolate dehydrogenase FAD-linked subunit: BTRA_1191; glycolate dehydrogenase FAD-binding subunit: BTRA_1190; glycolate dehydrogenase iron-sulfur subunit: BTRA_1189.
- Pyridoxine <=> Pyridoxine phosphate. ATP + Pyridoxine <=> ADP + Pyridoxine phosphate (R01909, EC 2.7.1.35). Catalysed by pyridoxine kinase: BTRA_1680.
- Pyridoxine <=> Pyridoxine phosphate. Pyridoxine + Orthophosphate <=> Pyridoxine phosphate + H2O (R01911, EC 3.1.3.74). Catalysed by sugar-phosphatase / pyridoxal phosphatase: yigL (BTRA_682).
- Hydroxypyruvate <=> 2-Hydroxy-3-oxopropanoate (R01394, EC 5.3.1.22). Catalysed by hydroxypyruvate isomerase: hyi (BTRA_2130).
- Glycine <=> L-2-Amino-3-oxobutanoic acid. Acetyl-CoA + Glycine <=> CoA + L-2-Amino-3-oxobutanoic acid (R00371, EC 2.3.1.29). Catalysed by glycine C-acetyltransferase: kbl (BTRA_5055).
- Glycine <=> L-Threonine. L-Threonine <=> Glycine + Acetaldehyde (R00751, EC 4.1.2.48). Catalysed by threonine aldolase: ltaE (BTRA_4820).
- L-Threonine <=> L-2-Amino-3-oxobutanoic acid. L-Threonine + NAD+ <=> L-2-Amino-3-oxobutanoic acid + NADH + H+ (R01465, EC 1.1.1.103). Catalysed by threonine 3-dehydrogenase: tdh (BTRA_5056).
- Ammonia <=> Carbamoyl phosphate. ATP + Ammonia + HCO3- <=> ADP + Carbamoyl phosphate + H2O (R00150, EC 2.7.2.2). Catalysed by carbamate kinase: arcC (BTRA_2344).
- Pyruvate <=> (S)-Lactate. (S)-Lactate + 2 Ferricytochrome c <=> Pyruvate + 2 Ferrocytochrome c + 2 H+ (R00196, EC 1.1.2.3). Catalysed by L-lactate dehydrogenase (cytochrome): BTRA_3594, BTRA_5297, BTRA_5636.
- Acetate <=> Acetyl adenylate. ATP + Acetate <=> Diphosphate + Acetyl adenylate (R00316, EC 6.2.1.1). Catalysed by acetyl-CoA synthetase: BTRA_2688, BTRA_3710, BTRA_3880, acs.
- Acetyl adenylate <=> Acetyl-CoA. Acetyl adenylate + CoA <=> AMP + Acetyl-CoA (R00236, EC 6.2.1.1). Catalysed by acetyl-CoA synthetase: BTRA_2688, BTRA_3710, BTRA_3880, acs.
- Acetaldehyde <=> Acetate. Acetaldehyde + NAD+ + H2O <=> Acetate + NADH + H+ (R00710, EC 1.2.1.3). Catalysed by aldehyde dehydrogenase (NAD+): BTRA_2229, BTRA_3141.
- Acetaldehyde <=> Acetate. Acetaldehyde + NADP+ + H2O <=> Acetate + NADPH + H+ (R00711, EC 1.2.1.-). Catalysed by aldehyde dehydrogenase: acoD (BTRA_634).
- Phosphonoacetaldehyde <=> Phosphonoacetate. Phosphonoacetaldehyde + NAD+ + H2O <=> Phosphonoacetate + NADH + H+ (R04251, EC 1.2.1.-). Catalysed by phosphonoacetaldehyde dehydrogenase: phnY (BTRA_4720).
- Phosphonoacetate <=> Acetate. Phosphonoacetate + H2O <=> Acetate + Orthophosphate (R00318, EC 3.11.1.2). Catalysed by phosphonoacetate hydrolase: phnA (BTRA_4721).
- Pyruvate <=> (R)-Lactate. (R)-Lactate + 2 Ferricytochrome c <=> Pyruvate + 2 Ferrocytochrome c + 2 H+ (R00197, EC 1.1.2.4). Catalysed by D-lactate dehydrogenase (cytochrome): BTRA_1192.
- Acetyl phosphate <=> Acetate. Acetyl phosphate + H2O <=> Acetate + Orthophosphate (R00317, EC 3.6.1.7). Catalysed by acylphosphatase: acyP (BTRA_4919).
- Pyruvate <=> Acetyl-CoA. Pyruvate + CoA + NAD+ <=> Acetyl-CoA + CO2 + NADH + H+ (R00209, EC 1.2.1.104). Catalysed by pyruvate dehydrogenase E1 component subunit alpha: pdhA (BTRA_3711); pyruvate dehydrogenase E1 component subunit beta: pDH2 (BTRA_3712); pyruvate dehydrogenase E1 component: aceE (BTRA_1789), aceE (BTRA_5723); dihydrolipoyl dehydrogenase: lpdA; pyruvate dehydrogenase E2 component (dihydrolipoyllysine-residue acetyltransferase): aceF (BTRA_1790), BTRA_3713.
- Pyruvate <=> (R)-Lactate. (R)-Lactate + NAD+ <=> Pyruvate + NADH + H+ (R00704, EC 1.1.1.28). Catalysed by D-lactate dehydrogenase: BTRA_1303.
- Pyruvate <=> L-Cysteine. L-Cysteine + H2O <=> Hydrogen sulfide + Pyruvate + Ammonia (R00782, EC 4.4.1.13). Catalysed by cysteine-S-conjugate beta-lyase: metC.
- L-Cystine <=> Thiocysteine. L-Cystine + H2O <=> Pyruvate + Ammonia + Thiocysteine (R02408, EC 4.4.1.13). Catalysed by cysteine-S-conjugate beta-lyase: metC.
- Pyruvate <=> D-Alanine. D-Alanine + 2-Oxoglutarate <=> Pyruvate + D-Glutamate (R01148, EC 2.6.1.21). Catalysed by D-alanine transaminase: BTRA_198.
- D-Alanine <=> D-Alanyl-D-alanine. ATP + 2 D-Alanine <=> ADP + Orthophosphate + D-Alanyl-D-alanine (R01150, EC 6.3.2.4). Catalysed by D-alanine-D-alanine ligase: BTRA_1024.
- Pyruvate <=> D-Alanine. D-Amino acid + Pyruvate <=> 2-Oxo acid + D-Alanine (R01344, EC 2.6.1.21). Catalysed by D-alanine transaminase: BTRA_198.
- Pyruvate <=> Mercaptopyruvate. Mercaptopyruvate + Thioredoxin <=> Hydrogen sulfide + Pyruvate + Thioredoxin disulfide (R03105, EC 2.8.1.2). Catalysed by thiosulfate/3-mercaptopyruvate sulfurtransferase: BTRA_5666.
- L-Cysteine <=> D-Cysteine (R00903, EC 5.1.1.10). Catalysed by amino-acid racemase: BTRA_4477.
- D-Cysteine <=> Pyruvate. D-Cysteine + H2O <=> Hydrogen sulfide + Ammonia + Pyruvate (R01874, EC 4.4.1.15). Catalysed by D-cysteine desulfhydrase: BTRA_4415.
- L-Cysteine + [Enzyme]-cysteine <=> [Enzyme]-S-sulfanylcysteine. [Enzyme]-cysteine + L-Cysteine <=> [Enzyme]-S-sulfanylcysteine + L-Alanine (R07460, EC 2.8.1.7). Catalysed by cysteine desulfurase: iscS (BTRA_1800).
- Phosphoenolpyruvate <=> Pyruvate. Nucleoside triphosphate + Pyruvate <=> NDP + Phosphoenolpyruvate (R02320, EC 2.7.1.40). Catalysed by pyruvate kinase: pyk.
- Oxaloacetate <=> L-Aspartate. L-Aspartate + H2O + Oxygen <=> Oxaloacetate + Ammonia + Hydrogen peroxide (R00357, EC 1.4.3.16). Catalysed by L-aspartate oxidase: nadB.
